AGORA2 Cutibacterium acnes HL036PA1: Fructose and mannose metabolism
Organism: Cutibacterium acnes HL036PA1
19 reactions and 46 genes.

- D-Allose + ATP <=> ADP + D-Allose 6-phosphate + H+ in the cytosol. ATP:D-allose 6-phosphotransferase, encoded by WP_002534477.1.
- beta-D-Fructose 2-phosphate + H2O <=> D-Fructose + H+ + phosphate in the cytosol. D-Fructose 2-phosphate phosphatase, encoded by WP_032497236.1.
- ATP + D-Fructose => ADP + D-Fructose 6-phosphate + H+ in the cytosol. Hexokinase (D-Fructose:ATP) (EC 2.7.1.1, 2.7.1.4), no gene assigned.
- ADP + D-Fructose 6-phosphate <=> AMP + D-Fructose 1,6-bisphosphate + H+ in the cytosol. ADP:D-fructose-6-phosphate 1-phosphotransferase, encoded by HMPREF9604_RS07525 or WP_002515739.1.
- D-Mannose 6-phosphate <=> D-Fructose 6-phosphate in the cytosol. Mannose-6-Phosphate Isomerase (EC 5.3.1.8), encoded by (HMPREF9604_RS05380 or HMPREF9604_RS09565 or HMPREF9604_RS07480) or (WP_002515893.1 or WP_002516659.1).
- ATP + D-Fructose => ADP + D-Fructose 1-phosphate + H+ in the cytosol. Ketohexokinase (EC 2.7.1.3), encoded by HMPREF9604_RS00510.
- D-Fructose 1-phosphate <=> Dihydroxyacetone phosphate + D-Glyceraldehyde in the cytosol. D-Fructose 1-Phosphate D-Glyceraldehyde-3-Phosphate-Lyase (EC 4.1.2.13), encoded by HMPREF9604_RS05630.
- ATP + D-Glyceraldehyde => ADP + Glyceraldehyde 3-phosphate + H+ in the cytosol. Triokinase (EC 2.7.1.28), encoded by HMPREF9604_RS01215 or HMPREF9604_RS02355 or HMPREF9604_RS03460 or HMPREF9604_RS05005 or HMPREF9604_RS01685 or HMPREF9604_RS03515 or HMPREF9604_RS07635 or WP_073842130.1 or HMPREF9604_RS11840 or HMPREF9604_RS12710 or HMPREF9604_RS12650 or HMPREF9604_RS03170 or HMPREF9604_RS08620 or HMPREF9604_RS03470 or HMPREF9604_RS11985 or HMPREF9604_RS07180 or HMPREF9604_RS12785 or HMPREF9604_RS06875.
- D-glucose <=> D-Fructose in the cytosol. xylose isomerase (EC 5.3.1.5), encoded by WP_002516362.1 or HMPREF9604_RS05135.
- ATP + Erythritol <=> ADP + D-Erythritol 4-phosphate in the cytosol. ATP:erythritol 4-phosphotransferase, encoded by HMPREF9604_RS07205 or WP_002515920.1.
- beta-D-fructofuranose 2,6-bisphosphate(4-) + H2O => D-Fructose 6-phosphate + phosphate in the cytosol. Fructose-2, 6-Bisphosphate 2-Phosphatase (EC 3.1.3.46), encoded by HMPREF9604_RS05295 or HMPREF9604_RS05300.
- L-fucose <=> L-fuculose in the cytosol. L-fucose isomerase (EC 5.3.1.25), encoded by HMPREF9604_RS04645 or HMPREF9604_RS04640.
- ATP + L-fucose => ADP + L-Fucose 1-phosphate + H+ in the cytosol. Fucokinase (EC 2.7.1.52), encoded by HMPREF9604_RS08140 or WP_002515850.1.
- GTP + H+ + D-Mannose 1-phosphate => GDP-alpha-D-mannose(2-) + Diphosphate in the cytosol. mannose-1-phosphate guanylyltransferase (EC 2.7.7.13), encoded by (HMPREF9604_RS05905 or WP_002516532.1) or (HMPREF9604_RS05905 or WP_002516532.1).
- D-Mannitol + NAD+ <=> H+ + D-Mannose + NADH in the cytosol. mannitol:NAD+ 1-oxidoreductase, encoded by WP_002518532.1.
- ATP + D-Mannose => ADP + H+ + D-Mannose 6-phosphate in the cytosol. Hexokinase (D-Mannose:ATP) (EC 2.7.1.1, 2.7.1.7), no gene assigned.
- D-Mannose 1-phosphate <=> D-Mannose 6-phosphate in the cytosol. Phosphomannomutase (EC 5.4.2.8), encoded by WP_002516528.1.
- NAD+ + D-glucitol => D-Fructose + H+ + NADH in the cytosol. D-Sorbitol Dehydrogenase (D-Fructose Producing) (EC 1.1.1.14, 1.1.1.15), encoded by HMPREF9604_RS03235.
- H2O + NAD+ + Salicylaldehyde <=> 2 H+ + NADH + Salicylic acid, o-Hydroxybenzoic acid in the cytosol. salicylaldehyde:NAD+ oxidoreductase, encoded by HMPREF9604_RS08970 or WP_011183651.1.